Pathway: Biosynthesis of amino acids - Chlamydia trachomatis J/6276tet1
KEGG pathway ctjt01230
Organism: Chlamydia trachomatis J/6276tet1 (Prokaryotes > Bacteria > Chlamydiota > Chlamydia)
Genes are placed on KEGG's reference pathway by orthology. The organism may not use every step.
Class: Pathway map

## Shikimate pathway, phosphoenolpyruvate + erythrose-4P => chorismate (module M00022, complete in this genome)
1. Phosphoenolpyruvate + D-Erythrose 4-phosphate => 2-Dehydro-3-deoxy-D-arabino-heptonate 7-phosphate. Phosphoenolpyruvate + D-Erythrose 4-phosphate + H2O <=> 2-Dehydro-3-deoxy-D-arabino-heptonate 7-phosphate + Orthophosphate (R01826, EC 2.5.1.54). Catalysed by 3-deoxy-7-phosphoheptulonate synthase: CTJTET1_01995.
2. 2-Dehydro-3-deoxy-D-arabino-heptonate 7-phosphate => 3-Dehydroquinate. 2-Dehydro-3-deoxy-D-arabino-heptonate 7-phosphate <=> 3-Dehydroquinate + Orthophosphate (R03083, EC 4.2.3.4). Catalysed by 3-dehydroquinate synthase: aroB (CTJTET1_01930).
3. 3-Dehydroquinate => 3-Dehydroshikimate. 3-Dehydroquinate <=> 3-Dehydroshikimate + H2O (R03084, EC 4.2.1.10). Catalysed by 3-dehydroquinate dehydratase / shikimate dehydrogenase: aroDE (CTJTET1_01935).
4. 3-Dehydroshikimate => Shikimate. Shikimate + NADP+ <=> 3-Dehydroshikimate + NADPH + H+ (R02413, EC 1.1.1.25). Catalysed by 3-dehydroquinate dehydratase / shikimate dehydrogenase: aroDE.
5. Shikimate => Shikimate 3-phosphate. ATP + Shikimate <=> ADP + Shikimate 3-phosphate (R02412, EC 2.7.1.71). Catalysed by shikimate kinase: CTJTET1_01920.
6. Shikimate 3-phosphate => 5-O-(1-Carboxyvinyl)-3-phosphoshikimate. Phosphoenolpyruvate + Shikimate 3-phosphate <=> Orthophosphate + 5-O-(1-Carboxyvinyl)-3-phosphoshikimate (R03460, EC 2.5.1.19). Catalysed by 3-phosphoshikimate 1-carboxyvinyltransferase: CTJTET1_01915.
7. 5-O-(1-Carboxyvinyl)-3-phosphoshikimate => Chorismate. 5-O-(1-Carboxyvinyl)-3-phosphoshikimate <=> Chorismate + Orthophosphate (R01714, EC 4.2.3.5). Catalysed by chorismate synthase: CTJTET1_01925.

## Glycolysis, core module involving three-carbon compounds (module M00002, complete in this genome)
1. Glycerone phosphate <=> D-Glyceraldehyde 3-phosphate. D-Glyceraldehyde 3-phosphate <=> Glycerone phosphate (R01015, EC 5.3.1.1). Catalysed by triosephosphate isomerase (TIM): tpiA (CTJTET1_01700).
2. D-Glyceraldehyde 3-phosphate <=> 3-Phospho-D-glyceroyl phosphate. D-Glyceraldehyde 3-phosphate + Orthophosphate + NAD+ <=> 3-Phospho-D-glyceroyl phosphate + NADH + H+ (R01061, EC 1.2.1.12). Catalysed by glyceraldehyde 3-phosphate dehydrogenase (phosphorylating): CTJTET1_02690.
3. 3-Phospho-D-glyceroyl phosphate <=> 3-Phospho-D-glycerate. ATP + 3-Phospho-D-glycerate <=> ADP + 3-Phospho-D-glyceroyl phosphate (R01512, EC 2.7.2.3). Catalysed by phosphoglycerate kinase: pgk (CTJTET1_03710).
4. 3-Phospho-D-glycerate <=> 2-Phospho-D-glycerate. 2-Phospho-D-glycerate <=> 3-Phospho-D-glycerate (R01518, EC 5.4.2.11). Catalysed by 2,3-bisphosphoglycerate-dependent phosphoglycerate mutase: CTJTET1_03860.
5. 2-Phospho-D-glycerate <=> Phosphoenolpyruvate. 2-Phospho-D-glycerate <=> Phosphoenolpyruvate + H2O (R00658, EC 4.2.1.11). Catalysed by enolase 1/2/3: eno (CTJTET1_03120).
6. Phosphoenolpyruvate => Pyruvate. ATP + Pyruvate <=> ADP + Phosphoenolpyruvate (R00200, EC 2.7.1.40). Catalysed by pyruvate kinase: CTJTET1_01725.

## Pentose phosphate pathway, non-oxidative phase, fructose-6P => ribose-5P (module M00007, complete in this genome)
1. D-Fructose 6-phosphate + D-Glyceraldehyde 3-phosphate <=> D-Erythrose 4-phosphate + D-Xylulose 5-phosphate (R01067, EC 2.2.1.1). Catalysed by transketolase: CTJTET1_04170.
2. D-Erythrose 4-phosphate + D-Fructose 6-phosphate <=> Sedoheptulose 7-phosphate + D-Glyceraldehyde 3-phosphate. Sedoheptulose 7-phosphate + D-Glyceraldehyde 3-phosphate <=> D-Erythrose 4-phosphate + D-Fructose 6-phosphate (R08575, EC 2.2.1.2). Catalysed by transaldolase: CTJTET1_01615.
3. Sedoheptulose 7-phosphate + D-Glyceraldehyde 3-phosphate <=> D-Ribose 5-phosphate + D-Xylulose 5-phosphate (R01641, EC 2.2.1.1). Catalysed by transketolase: CTJTET1_04170.
4. D-Xylulose 5-phosphate <=> D-Ribulose 5-phosphate. D-Ribulose 5-phosphate <=> D-Xylulose 5-phosphate (R01529, EC 5.1.3.1). Catalysed by ribulose-phosphate 3-epimerase: CTJTET1_00630.
5. D-Ribulose 5-phosphate <=> D-Ribose 5-phosphate. D-Ribose 5-phosphate <=> D-Ribulose 5-phosphate (R01056, EC 5.3.1.6). Catalysed by ribose 5-phosphate isomerase A: CTJTET1_01110.

## Lysine biosynthesis, DAP aminotransferase pathway, aspartate => lysine (module M00527, partly present)
1. L-Aspartate => 4-Phospho-L-aspartate. ATP + L-Aspartate <=> ADP + 4-Phospho-L-aspartate (R00480, EC 2.7.2.4). Catalysed by aspartate kinase: CTJTET1_01895.
2. 4-Phospho-L-aspartate => L-Aspartate 4-semialdehyde. L-Aspartate 4-semialdehyde + Orthophosphate + NADP+ <=> 4-Phospho-L-aspartate + NADPH + H+ (R02291, EC 1.2.1.11). Catalysed by aspartate-semialdehyde dehydrogenase: CTJTET1_01900.
3. L-Aspartate 4-semialdehyde => (2S,4S)-4-Hydroxy-2,3,4,5-tetrahydrodipicolinate. L-Aspartate 4-semialdehyde + Pyruvate <=> (2S,4S)-4-Hydroxy-2,3,4,5-tetrahydrodipicolinate + H2O (R10147, EC 4.3.3.7). Catalysed by 4-hydroxy-tetrahydrodipicolinate synthase: CTJTET1_01890.
4. (2S,4S)-4-Hydroxy-2,3,4,5-tetrahydrodipicolinate => 2,3,4,5-Tetrahydrodipicolinate. 2,3,4,5-Tetrahydrodipicolinate + NAD+ + H2O <=> (2S,4S)-4-Hydroxy-2,3,4,5-tetrahydrodipicolinate + NADH + H+ (R04198, EC 1.17.1.8). Catalysed by 4-hydroxy-tetrahydrodipicolinate reductase: CTJTET1_01905. Alternatively: 2,3,4,5-Tetrahydrodipicolinate + NADP+ + H2O <=> (2S,4S)-4-Hydroxy-2,3,4,5-tetrahydrodipicolinate + NADPH + H+ (R04199, EC 1.17.1.8). Catalysed by 4-hydroxy-tetrahydrodipicolinate reductase: CTJTET1_01905.
5. 2,3,4,5-Tetrahydrodipicolinate => LL-2,6-Diaminoheptanedioate. LL-2,6-Diaminoheptanedioate + 2-Oxoglutarate <=> 2,3,4,5-Tetrahydrodipicolinate + L-Glutamate + H2O (R07613, EC 2.6.1.83). Catalysed by LL-diaminopimelate aminotransferase: CTJTET1_02040.
6. LL-2,6-Diaminoheptanedioate <=> meso-2,6-Diaminoheptanedioate (R02735, EC 5.1.1.7). Catalysed by diaminopimelate epimerase: dapF (CTJTET1_02255).
7. meso-2,6-Diaminoheptanedioate => L-Lysine. Reaction R00451. No gene is listed for this step.

## Further reactions
- Indoleglycerol phosphate => L-Tryptophan. L-Serine + Indoleglycerol phosphate <=> L-Tryptophan + D-Glyceraldehyde 3-phosphate + H2O (R02722, EC 4.2.1.20). Catalysed by tryptophan synthase alpha chain: CTJTET1_00895; tryptophan synthase beta chain: CTJTET1_00890.
- D-Fructose 6-phosphate <=> D-Fructose 1,6-bisphosphate. ATP + D-Fructose 6-phosphate <=> ADP + D-Fructose 1,6-bisphosphate (R00756, EC 2.7.1.11). Catalysed by 6-phosphofructokinase 1: CTJTET1_01070.
- D-Fructose 1,6-bisphosphate <=> D-Glyceraldehyde 3-phosphate. D-Fructose 1,6-bisphosphate <=> Glycerone phosphate + D-Glyceraldehyde 3-phosphate (R01068, EC 4.1.2.13). Catalysed by fructose-bisphosphate aldolase, class I: CTJTET1_01120.
- Phenylpyruvate => L-Phenylalanine. L-Phenylalanine + 2-Oxoglutarate <=> Phenylpyruvate + L-Glutamate (R00694, EC 2.6.1.1). Catalysed by aspartate aminotransferase: CTJTET1_03390.
- 3-(4-Hydroxyphenyl)pyruvate => L-Tyrosine. L-Tyrosine + 2-Oxoglutarate <=> 3-(4-Hydroxyphenyl)pyruvate + L-Glutamate (R00734, EC 2.6.1.1). Catalysed by aspartate aminotransferase: CTJTET1_03390.
- L-Aspartate <=> Oxaloacetate. L-Aspartate + 2-Oxoglutarate <=> Oxaloacetate + L-Glutamate (R00355, EC 2.6.1.1). Catalysed by aspartate aminotransferase: CTJTET1_03390.
- Glycine <=> L-Serine. 5,10-Methylenetetrahydrofolate + Glycine + H2O <=> Tetrahydrofolate + L-Serine (R00945, EC 2.1.2.1). Catalysed by glycine hydroxymethyltransferase: CTJTET1_02265.

## Modules complete in this genome
- Shikimate pathway, phosphoenolpyruvate + erythrose-4P => chorismate (M00022)
- Glycolysis, core module involving three-carbon compounds (M00002)
- Pentose phosphate pathway, non-oxidative phase, fructose-6P => ribose-5P (M00007)
